# Biosynthesis of nucleotide sugars - Enterobacter intestinihominis
KEGG pathway eit01250
Organism: Enterobacter intestinihominis (Prokaryotes > Bacteria > Enterobacteria > Enterobacter)
Derived from the reference map by orthology, which does not show that the pathway is active here.
Only part of this genome's gene assignments is listed here.
Class: Pathway map

## UDP-MurNAc biosynthesis, Fru-6P => UDP-MurNAc (module M00995, complete in this genome)
Step 1: D-Fructose 6-phosphate => D-Glucosamine 6-phosphate. L-Glutamine + D-Fructose 6-phosphate <=> L-Glutamate + D-Glucosamine 6-phosphate (R00768, EC 2.6.1.16). Catalysed by glutamine---fructose-6-phosphate transaminase (isomerizing): glmS (ACN6BD_22570).
Step 2: D-Glucosamine 6-phosphate => alpha-D-Glucosamine 1-phosphate. Reaction R02060.
Step 3: alpha-D-Glucosamine 1-phosphate => N-Acetyl-alpha-D-glucosamine 1-phosphate. Acetyl-CoA + alpha-D-Glucosamine 1-phosphate <=> CoA + N-Acetyl-alpha-D-glucosamine 1-phosphate (R05332, EC 2.3.1.157). Catalysed by bifunctional UDP-N-acetylglucosamine pyrophosphorylase / glucosamine-1-phosphate N-acetyltransferase: glmU (ACN6BD_22565).
Step 4: N-Acetyl-alpha-D-glucosamine 1-phosphate => UDP-N-acetyl-alpha-D-glucosamine. UTP + N-Acetyl-alpha-D-glucosamine 1-phosphate <=> Diphosphate + UDP-N-acetyl-alpha-D-glucosamine (R00416, EC 2.7.7.23). Catalysed by bifunctional UDP-N-acetylglucosamine pyrophosphorylase / glucosamine-1-phosphate N-acetyltransferase: glmU.
Step 5: UDP-N-acetyl-alpha-D-glucosamine => UDP-N-acetyl-3-(1-carboxyvinyl)-D-glucosamine. Phosphoenolpyruvate + UDP-N-acetyl-alpha-D-glucosamine <=> UDP-N-acetyl-3-(1-carboxyvinyl)-D-glucosamine + Orthophosphate (R00660, EC 2.5.1.7). Catalysed by UDP-N-acetylglucosamine 1-carboxyvinyltransferase: murA (ACN6BD_19865).
Step 6: UDP-N-acetyl-3-(1-carboxyvinyl)-D-glucosamine => UDP-N-acetylmuramate. Reaction R03191 or R03192.

## UDP-Glc biosynthesis, Glc => UDP-Glc (module M00549, complete in this genome)
Step 1: alpha-D-Glucose => alpha-D-Glucose 6-phosphate. ATP + alpha-D-Glucose <=> ADP + alpha-D-Glucose 6-phosphate (R01786, EC 2.7.1.2). Catalysed by glucokinase: glk (ACN6BD_15735).
Step 2: alpha-D-Glucose 6-phosphate => D-Glucose 1-phosphate. D-Glucose 1-phosphate <=> alpha-D-Glucose 6-phosphate (R00959, EC 5.4.2.2). Catalysed by phosphoglucomutase: pgm (ACN6BD_06270).
Step 3: D-Glucose 1-phosphate => UDP-glucose. Reaction R00289.

## GDP-L-Fuc biosynthesis, GDP-Man => GDP-L-Fuc (module M01016, complete in this genome)
Step 1: GDP-mannose => GDP-4-dehydro-6-deoxy-D-mannose. GDP-mannose <=> GDP-4-dehydro-6-deoxy-D-mannose + H2O (R00888, EC 4.2.1.47). Catalysed by GDPmannose 4,6-dehydratase: gmd (ACN6BD_14200).
Step 2: GDP-4-dehydro-6-deoxy-D-mannose => GDP-L-fucose. GDP-L-fucose + NADP+ <=> GDP-4-dehydro-6-deoxy-D-mannose + NADPH + H+ (R05692, EC 1.1.1.271). Catalysed by GDP-L-fucose synthase: fcl (ACN6BD_14195).

## CMP-KDO biosynthesis, ribulose-5P => CMP-KDO (module M00063, partly present)
Step 1: D-Ribulose 5-phosphate => D-Arabinose 5-phosphate. Reaction R01530.
Step 2: D-Arabinose 5-phosphate => 3-Deoxy-D-manno-octulosonate 8-phosphate. Reaction R03254.
Step 3: 3-Deoxy-D-manno-octulosonate 8-phosphate => 3-Deoxy-D-manno-octulosonate. 3-Deoxy-D-manno-octulosonate 8-phosphate + H2O <=> 3-Deoxy-D-manno-octulosonate + Orthophosphate (R03350, EC 3.1.3.45). Catalysed by 3-deoxy-D-manno-octulosonate 8-phosphate phosphatase (KDO 8-P phosphatase): kdsC (ACN6BD_19910).
Step 4: 3-Deoxy-D-manno-octulosonate => CMP-3-deoxy-D-manno-octulosonate. CTP + 3-Deoxy-D-manno-octulosonate <=> Diphosphate + CMP-3-deoxy-D-manno-octulosonate (R03351, EC 2.7.7.38). Catalysed by 3-deoxy-manno-octulosonate cytidylyltransferase (CMP-KDO synthetase): kdsB (ACN6BD_07500).

## Further reactions
* Sedoheptulose 7-phosphate <=> D-glycero-beta-D-manno-Heptose 7-phosphate (R05645, EC 5.3.1.28). Catalysed by D-sedoheptulose 7-phosphate isomerase: lpcA (ACN6BD_04295).
* ADP-D-glycero-beta-D-manno-heptose <=> ADP-L-glycero-beta-D-manno-heptose (R05176, EC 5.1.3.20). Catalysed by ADP-L-glycero-D-manno-heptose 6-epimerase: rfaD (ACN6BD_00680).
* dTDP-glucose => dTDP-4-oxo-6-deoxy-D-glucose. dTDP-glucose <=> dTDP-4-oxo-6-deoxy-D-glucose + H2O (R06513, EC 4.2.1.46). Catalysed by dTDP-glucose 4,6-dehydratase: rfbB (ACN6BD_14120).
* D-Mannose 1-phosphate => GDP-mannose. GTP + D-Mannose 1-phosphate <=> Diphosphate + GDP-mannose (R00885, EC 2.7.7.13). Catalysed by mannose-1-phosphate guanylyltransferase: cpsB (ACN6BD_14180).
* Sedoheptulose 7-phosphate <=> D-glycero-alpha-D-manno-Heptose 7-phosphate (R09769, EC 5.3.1.28). Catalysed by D-sedoheptulose 7-phosphate isomerase: lpcA.
* 1,6-Anhydro-N-acetyl-beta-muramate => N-Acetylmuramic acid 6-phosphate. ATP + 1,6-Anhydro-N-acetyl-beta-muramate + H2O <=> ADP + N-Acetylmuramic acid 6-phosphate (R12755, EC 2.7.1.170). Catalysed by anhydro-N-acetylmuramic acid kinase: anmK (ACN6BD_09295).
* UDP-glucose => UDP-glucuronate. UDP-glucose + H2O + 2 NAD+ <=> UDP-glucuronate + 2 NADH + 2 H+ (R00286, EC 1.1.1.22). Catalysed by UDPglucose 6-dehydrogenase: ugd (ACN6BD_14075).
* alpha-D-Galactose => alpha-D-Galactose 1-phosphate. ATP + alpha-D-Galactose <=> ADP + alpha-D-Galactose 1-phosphate (R01092, EC 2.7.1.6). Catalysed by galactokinase: galK (ACN6BD_06530).
* UDP-glucose <=> UDP-alpha-D-galactose (R00291, EC 5.1.3.2). Catalysed by UDP-glucose 4-epimerase: galE (ACN6BD_06540).
* D-Glucose 1-phosphate => ADP-glucose. ATP + D-Glucose 1-phosphate <=> Diphosphate + ADP-glucose (R00948, EC 2.7.7.27). Catalysed by glucose-1-phosphate adenylyltransferase: glgC (ACN6BD_20940).

## Modules complete in this genome
* ADP-LDmanHep biosynthesis, sedoheptulose-7P => ADP-LDmanHep (M00064)
* UDP-Glc biosynthesis, Glc => UDP-Glc (M00549)
* UDP-Gal biosynthesis, Gal => UDP-Gal (M00554)
* UDP-GlcNAc biosynthesis, prokaryotes, Fru-6P => UDP-GlcNAc (M00909)
* UDP-MurNAc biosynthesis, Fru-6P => UDP-MurNAc (M00995)
* GDP-L-Fuc biosynthesis, GDP-Man => GDP-L-Fuc (M01016)
* UDP-GlcA/GalA biosynthesis, UDP-Glc => UDP-GlcA => UDP-GalA (M00999)
* GDP-Man biosynthesis, Fru-6P => GDP-Man (M01000)
